Cardiolipin Biosynthesis CL(12:0/i-16:0/18:2(9Z,11Z)/22:0) (SMP0268584)

Organism: Mus musculus
Category: Metabolite Pathway / Metabolic

Description:
Cardiolipin (CL) is an important component of the inner mitochondrial membrane where it constitutes about 20% of the total lipid composition. It is essential for the optimal function of numerous enzymes that are involved in mitochondrial energy metabolism (Wikipedia). Cardiolipin biosynthesis occurs mainly in the mitochondria, but there also exists an alternative synthesis route for CDP-diacylglycerol that takes place in the endoplasmic reticulum. This second route may supplement this pathway. All membrane-localized enzymes are coloured dark green in the image. First, dihydroxyacetone phosphate (or glycerone phosphate) from glycolysis is used by the cytosolic enzyme glycerol-3-phosphate dehydrogenase [NAD(+)] to synthesize sn-glycerol 3-phosphate. Second, the mitochondrial outer membrane enzyme glycerol-3-phosphate acyltransferase esterifies an acyl-group to the sn-1 position of sn-glycerol 3-phosphate to form 1-acyl-sn-glycerol 3-phosphate (lysophosphatidic acid or LPA). Third, the enzyme 1-acyl-sn-glycerol-3-phosphate acyltransferase converts LPA into phosphatidic acid (PA or 1,2-diacyl-sn-glycerol 3-phosphate) by esterifying an acyl-group to the sn-2 position of the glycerol backbone. PA is then transferred to the inner mitochondrial membrane to continue cardiolipin synthesis. Fourth, magnesium-dependent phosphatidate cytidylyltransferase catalyzes the conversion of PA into CDP-diacylglycerol. Fifth, CDP-diacylglycerol--glycerol-3-phosphate 3-phosphatidyltransferase synthesizes phosphatidylglycerophosphate (PGP). Sixth, phosphatidylglycerophosphatase and protein-tyrosine phosphatase dephosphorylates PGP to form phosphatidylglycerol (PG). Last, cardiolipin synthase catalyzes the synthesis of cardiolipin by transferring a phosphatidyl group from a second CDP-diacylglycerol to PG. It requires a divalent metal cation cofactor.

References:
PMID 3027100, PMID 3755721, PMID 3015943, PMID 1721057, PMID 16682971, PMID 16141072